Tryptophan metabolism in Lactobacillus gasseri SV 16A US
Subsystem of AGORA2 Lactobacillus gasseri SV 16A US, a genome-scale metabolic model of Lactobacillus gasseri SV 16A US, version 2.01. It holds 6 reactions and 6 genes.
Reactions are grouped by the subsystem they have in other AGORA2 strains.

reaction | equation | compartment | EC | gene rule | PMID
5HLTDL: 5-Hydroxy-L-Tryptophan Decarboxy-Lyase | 5-hydroxy-L-tryptophan + H+ -> CO2 + Serotonin | cytoplasm | 4.1.1.28 | HMPREF5175_RS02635 or WP_003647219.1 | -
5HXKYNDCL: 5-Hydroxykynurenamine Decarboxy-Lyase | 5-hydroxykynurenine + H+ -> 5-Hydroxykynurenamine + CO2 | cytoplasm | 4.1.1.28 | HMPREF5175_RS02635 or WP_003647219.1 | -
ACACT1r: Acetyl Coenzyme A C-Acetyltransferase | 2 Acetyl-CoA <-> Acetoacetyl-CoA + CoA | cytoplasm | 2.3.1.9 | WP_035424894.1 or HMPREF5175_RS04355 or HMPREF5175_RS04355 | -
FEDHPNTOR: 5-(2-Formylethyl)-4,6-dihydroxypicolinate: NADP+ Oxidoreductase | 5-(beta-Formylethyl)-4,6-dihydroxypicolinate + H2O + NADP+ <-> 5-(beta-Carboxyethyl)-4,6-dihydroxypicolinate + 2 H+ + NADPH | cytoplasm | - | WP_003647227.1 or HMPREF5175_RS02605 | -
FEDHPOR: 5-(2-Formylethyl)-4,6-dihydroxypicolinate: NAD+ Oxidoreductase | 5-(beta-Formylethyl)-4,6-dihydroxypicolinate + H2O + NAD+ <-> 5-(beta-Carboxyethyl)-4,6-dihydroxypicolinate + 2 H+ + NADH | cytoplasm | - | HMPREF5175_RS02605 or WP_003647227.1 | -
LTDCL: L-Tryptophan Decarboxy-Lyase | H+ + L-tryptophan -> CO2 + Tryptamine | cytoplasm | 4.1.1.28 | WP_003647219.1 or HMPREF5175_RS02635 | -

Genes: HMPREF5175_RS02635, WP_003647219.1, WP_035424894.1, HMPREF5175_RS04355, WP_003647227.1, HMPREF5175_RS02605